SRR22360822_bin.19 (ParkinsonLab/Chicken_microbiome): THRBIOSYN-GS
Organism: an organism or community that the file does not name
3 reactions and 2 genes.

1. L-Homoserine:NAD+ oxidoreductase (rxn01301_c0), EC 1.1.1.3
   H+ + NADH + L-Aspartate4-semialdehyde -> NAD + L-Homoserine  (cytosol)
   Genes: k141_121870_2777_1758

2. ATP:L-homoserine O-phosphotransferase (rxn01300_c0), EC 2.7.1.39
   ATP + L-Homoserine -> H+ + ADP + O-Phospho-L-homoserine  (cytosol)
   Genes: k141_121870_1595_747

3. L-Homoserine:NADP+ oxidoreductase (rxn01302_c0), EC 1.1.1.3
   H+ + NADPH + L-Aspartate4-semialdehyde -> NADP + L-Homoserine  (cytosol)
   Genes: k141_121870_2777_1758

Genes: k141_121870_1595_747, k141_121870_2777_1758